iFF708 (Sophlechim/Modelagem-in-silico-de-plataformas-microbianas-em-escala-gen-mica): Pantothenate and CoA metabolism
Organism: Saccharomyces cerevisiae S288C
18 reactions and 9 genes.

- 5,10-methylenetetrahydrofolate_C20H23N7O6 + 3-methyl-2-oxobutanoate_C5H8O3 => 2-dehydropantoate_C6H10O4 + tetrahydrofolate_C19H23N7O6 in the cytosol. 3-methyl-2-oxobutanoate hydroxymethyltransferase (EC 2.1.2.11), encoded by ECM31.
- NADPH_C21H30N7O17P3 + 2-dehydropantoate_C6H10O4 => NADP(+)_C21H28N7O17P3 + (R)-pantoate_C6H12O4 in the cytosol. 2-dehydropantoate 2-reductase (EC 1.1.1.169), encoded by PAN5.
- (R)-pantoate_C6H12O4 + ATP_C10H16N5O13P3 + beta-alanine_C3H7NO2 => diphosphate_H4O7P2 + (R)-pantothenate_C9H17NO5 + AMP_C10H14N5O7P in the cytosol. Pantoate--beta-alanine ligase (EC 6.3.2.1), encoded by PAN6.
- (R)-pantothenate_C9H17NO5 + ATP_C10H16N5O13P3 => (R)-4'-phosphopantothenate_C9H18NO8P + ADP_C10H15N5O10P2 in the cytosol. Pantothenate kinase (EC 2.7.1.33), encoded by CAB1.
- 7,8-diaminononanoate_C9H20N2O2 + ATP_C10H16N5O13P3 + CO2_CO2 <=> dethiobiotin_C10H18N2O3 + phosphate_H3O4P + ADP_C10H15N5O10P2 in the cytosol. Dethiobiotin synthetase (EC 6.3.3.3), encoded by BIO4.
- dethiobiotin_C10H18N2O3 + H2S_H2S + 2 NAD(+)_C21H27N7O14P2 + ATP_C10H16N5O13P3 <=> diphosphate_H4O7P2 + 2 NADH_C21H29N7O14P2 + AMP_C10H14N5O7P + biotin_C10H16N2O3S in the cytosol. Biotin synthase (EC 2.8.1.6), encoded by BIO2.
- CTP_C9H16N3O14P3 + (R)-4'-phosphopantothenate_C9H18NO8P + L-cysteine_C3H7NO2S => N-((R)-4'-phosphopantothenoyl)-L-cysteine_C12H23N2O8PS + diphosphate_H4O7P2 + CMP_C9H14N3O8P in the cytosol. Phosphopantothenate-cysteine ligase (EC 6.3.2.5), no gene assigned.
- N-((R)-4'-phosphopantothenoyl)-L-cysteine_C12H23N2O8PS => pantetheine 4'-phosphate_C11H23N2O7PS + CO2_CO2 in the cytosol. Phosphopantothenate-cysteine decarboxylase (EC 4.1.1.36), no gene assigned.
- pimeloyl-CoA_C28H46N7O19P3S + L-alanine_C3H7NO2 <=> 8-amino-7-oxononanoate_C9H17NO3 + coenzyme A_C21H36N7O16P3S + CO2_CO2 in the cytosol. 8-amino-7-oxononanoate synthase (EC 2.3.1.47), no gene assigned.
- 8-amino-7-oxononanoate_C9H17NO3 + S-adenosyl-L-methionine_C15H22N6O5S <=> 7,8-diaminononanoate_C9H20N2O2 + S-adenosyl-4-methylthio-2-oxobutanoate_C15H19N5O6S in the cytosol. Adenosylmethionine-8-amino-7-oxononanoate aminotransferase (EC 2.6.1.62), encoded by BIO3.
- coenzyme A_C21H36N7O16P3S => adenosine 3',5'-bisphosphate_C10H15N5O10P2 + acyl-carrier protein_HSR in the cytosol. Mitochondrial holo-[acyl-carrier-protein] synthase (EC 2.7.8.7), encoded by PPT2.
- pantetheine 4'-phosphate_C11H23N2O7PS + ATP_C10H16N5O13P3 => dephospho-CoA_C21H35N7O13P2S + diphosphate_H4O7P2 in the cytosol. Phospho-pantethiene adenylyltransferase (EC 2.7.7.3), no gene assigned.
- dephospho-CoA_C21H35N7O13P2S + ATP_C10H16N5O13P3 => coenzyme A_C21H36N7O16P3S + ADP_C10H15N5O10P2 in the cytosol. Dephosphocoa kinase (EC 2.7.1.24), no gene assigned.
- 3 malonyl-CoA_C24H38N7O19P3S => 2 coenzyme A_C21H36N7O16P3S + pimeloyl-CoA_C28H46N7O19P3S + 2 CO2_CO2 in the cytosol. Hypothetical enzyme, no gene assigned.
- L-aspartate_C4H7NO4 => beta-alanine_C3H7NO2 + CO2_CO2 in the cytosol. Aspartate alpha-decarboxylase (EC 4.1.1.11), no gene assigned.
- pantetheine 4'-phosphate_C11H23N2O7PS + ATP_C10H16N5O13P3 => diphosphate_H4O7P2 + dephospho-CoA_C21H35N7O13P2S in the mitochondrion. Phospho-pantethiene adenylyltransferase (EC 2.7.7.3), no gene assigned.
- ATP_C10H16N5O13P3 + dephospho-CoA_C21H35N7O13P2S => ADP_C10H15N5O10P2 + coenzyme A_C21H36N7O16P3S in the mitochondrion. Dephosphocoa kinase (EC 2.7.1.24), no gene assigned.
- 2-dehydropantoate_C6H10O4 + NADPH_C21H30N7O17P3 => NADP(+)_C21H28N7O17P3 + (R)-pantoate_C6H12O4 in the mitochondrion. Ketol-acid reductoisomerase, mitochondrial (EC 1.1.1.86), encoded by ILV5.

Genes: ECM31, BIO2, BIO4, BIO3, PPT2, CAB1, PAN5, PAN6, ILV5